GCA_000165735.1 (dienerlab/2026_strain_course): L-valine degradation II
Organism: an organism or community that the file does not name
4 reactions and 1 gene.

1. Glycerol:NAD+ oxidoreductase (rxn00763_c0), EC 1.1.1.21
   NAD + Glycerol <=> H+ + NADH + D-Glyceraldehyde  (cytosol)
   Genes: GL538209_1_27

2. L-Leucine:2-oxoglutarate aminotransferase (rxn00806_c0), EC 2.6.1.6, 2.6.1.42
   2-Oxoglutarate + L-Leucine <=> L-Glutamate + 4MOP  (cytosol)

3. L-Valine:2-oxoglutarate aminotransferase (rxn00903_c0), EC 2.6.1.6, 2.6.1.42
   2-Oxoglutarate + L-Valine <=> L-Glutamate + 3-Methyl-2-oxobutanoate  (cytosol)

4. L-Isoleucine:2-oxoglutarate aminotransferase (rxn01575_c0), EC 2.6.1.6, 2.6.1.42
   2-Oxoglutarate + L-Isoleucine <=> L-Glutamate + 3MOP  (cytosol)